One subsystem of AGORA 1.03 Clostridium sp. SS2/1, a genome-scale metabolic model of Clostridium sp. SS2/1: 13 reactions and 8 genes.

1. DCMP Deaminase, EC 3.5.4.12
   dCMP + Water + proton <=> dUMP + Ammonium  (cytosol)
   Genes: 411484.7.peg.798

2. Deoxycytidine Deaminase, EC 3.5.4.5
   Deoxycytidine + Water + proton => Deoxyuridine + Ammonium  (cytosol)
   Genes: 411484.7.peg.632

3. Dihydropyrimidinase (5, 6-Dihydrouracil), EC 3.5.2.2
   5,6-dihydrouracil + Water => N-carbamoyl-beta-alaninate + proton  (cytosol)
   Genes: 411484.7.peg.2594

4. B-Ureidopropionase, EC 3.5.1.6
   N-carbamoyl-beta-alaninate + Water + 2 proton => beta-alanine + carbon dioxide + Ammonium  (cytosol)
   Genes: 411484.7.peg.2591

5. Dihydropyrimidinase (Dihydrothymine), EC 3.5.2.2
   5,6-dihydrothymine + Water => 3-Ureidoisobutyrate + proton  (cytosol)
   Genes: 411484.7.peg.2594

6. Beta-Ureidopropionase (D-3-Amino-Isobutanoate Forming)
   3-Ureidoisobutyrate + Water + 2 proton => D-3-Amino-isobutanoate + carbon dioxide + Ammonium  (cytosol)
   Genes: 411484.7.peg.2591

7. Dihydrouracil Dehydrogenase (NADP), EC 1.3.1.2
   5,6-dihydrouracil + Nicotinamide adenine dinucleotide phosphate <=> proton + Nicotinamide adenine dinucleotide phosphate - reduced + uracil  (cytosol)
   Genes: 411484.7.peg.2595

8. Pyrimidine-Nucleoside Phosphorylase (Uracil), EC 2.4.2.2, 2.4.2.3
   hydrogenphosphate + Uridine <=> alpha-D-Ribose 1-phosphate + uracil  (cytosol)
   Genes: 411484.7.peg.1244

9. pyrimidine nucleoside phosphorylase cytosine
   cytosine + alpha-D-Ribose 1-phosphate <=> Cytidine + hydrogenphosphate  (cytosol)
   Genes: 411484.7.peg.1244

10. Cytidine Deaminase, EC 3.5.4.5
   Cytidine + Water + proton => Ammonium + Uridine  (cytosol)
   Genes: 411484.7.peg.632

11. Dihydrothymin Dehydrogenase (NADP), EC 1.3.1.2
   5,6-dihydrothymine + Nicotinamide adenine dinucleotide phosphate <=> proton + Nicotinamide adenine dinucleotide phosphate - reduced + Thymine  (cytosol)
   Genes: 411484.7.peg.2595

12. DUTP Diphosphatase, EC 3.6.1.-, 3.6.1.23, 3.6.1.9
   dUTP + Water => dUMP + proton + Diphosphate  (cytosol)
   Genes: 411484.7.peg.1762

13. P1,P4-Bis(5-nucleosyl)-tetraphosphate nucleotidohydrolase
   Water + P1,P4-Bis(5-uridyl) tetraphosphate; UppppU <=> 2 proton + UMP + UTP  (cytosol)
   Genes: 411484.7.peg.1869

Subsystem: Pyrimidine catabolism